One subsystem of Geobacter metallireducens GS-15 (matthiaskoenig/cy3sbml), a genome-scale metabolic model of Geobacter metallireducens GS-15: 4 reactions.
The model file names no subsystems; reactions are grouped by the subsystem or pathway that their identifiers have in BiGG, VMH, KEGG or MetaCyc, so a group may be only a fragment of its pathway.

1. 4-hydroxybutanoyl-CoA dehydratase
   4-Hydroxybutanoyl-CoA → H2O + Vinylacetyl-CoA  (cytosol)

2. butyrate kinase, EC 2.7.2.7
   Butyrate (n-C4:0) + ATP ⇌ Butanoyl phosphate + ADP  (cytosol)

3. phosphate butyryltransferase, EC 2.3.1.19
   Phosphate + Butanoyl-CoA ⇌ Butanoyl phosphate + CoA  (cytosol)

4. HCO3 equilibration reaction, EC 4.2.1.1
   H2O + CO2 ⇌ H+ + Bicarbonate  (cytosol)

Subsystem: Butanoate metabolism